EMBL GEMs Lysinibacillus sphaericus LMG 22257: Amino Acid Metabolism
Organism: Lysinibacillus sphaericus LMG 22257
3 reactions and 2 genes.
The model file names no subsystems; reactions are grouped by the subsystem or pathway that their identifiers have in BiGG, VMH, KEGG or MetaCyc, so a group may be only a fragment of its pathway.

reaction | equation | compartment | EC | gene rule | PMID
L-alanine dehydrogenase | L-Alanine + H2O + NAD+ => H+ + NADH + Ammonium + Pyruvate | cytosol | 1.4.1.1 | WP_075527354.1 | -
Pyridoxal-5-phosphate synthase | Glyceraldehyde 3-phosphate + L-Glutamine + Alpha-D-Ribose 5-phosphate => L-Glutamate + H+ + 3 H2O + Phosphate + Pyridoxal 5'-phosphate | cytosol | - | - | -
Ornithine transacetylase | N2-Acetyl-L-ornithine + L-Glutamate <=> N-Acetyl-L-glutamate + Ornithine | cytosol | 2.3.1.35 | WP_075528802.1 | -